Biosynthesis of siderophore group nonribosomal peptides - Rhodococcus sp. SGAir0479
KEGG pathway rhsq01053
Organism: Rhodococcus sp. SGAir0479 (Prokaryotes > Bacteria > Actinomycetota > Rhodococcus)
The steps and any description are KEGG's general ones. This genome's genes are matched to them by orthology.
Only part of this genome's gene assignments is listed here.
Class: Metabolism > Metabolism of terpenoids and polyketides

[Reactions]
  Chorismate <=> Isochorismate (R01717, EC 5.4.4.2). Catalysed by isochorismate synthase: E7742_16115.
  2,3-Dihydroxybenzoate => Enterochelin. 6 ATP + 3 2,3-Dihydroxybenzoate + 3 L-Serine <=> Enterochelin + 6 AMP + 6 Diphosphate (R07644, EC 6.3.2.14). Catalysed by enterobactin synthetase component D / holo-[acyl-carrier protein] synthase: E7742_05420.
